Path2Models BMID000000142255: Taurine and hypotaurine metabolism
Organism: Helicobacter pylori (strain Cuz20)
4 reactions and 5 genes.
The model assigns no subsystems; reactions are grouped by the KEGG pathway of their KEGG reaction, so a group may be only a fragment of its pathway. Arrows are two-way because the pipeline did not curate directions.

- H2O + L-alanine zwitterion + NAD(+) <-> H(+) + NADH(2-) + NH4(+) + pyruvate in the intracellular. L-Alanine:NAD+ oxidoreductase (deaminating) (EC 1.4.1.1), encoded by HPCU_07755.
- H2O + NAD(+) + L-glutamate <-> H(+) + NADH(2-) + NH4(+) + 2-oxoglutarate in the intracellular. L-glutamate:NAD+ oxidoreductase (deaminating) (EC 1.4.1.2, 1.4.1.3, 1.4.1.4), encoded by HPCU_05445 or HPCU_03630.
- CoA + acetyl phosphate(2-) <-> acetyl-CoA(4-) + phosphate in the intracellular. acetyl-CoA:phosphate acetyltransferase (EC 2.3.1.8), encoded by HPCU_04770.
- taurine + (5-L-Glutamyl)-peptide <-> a peptide + 5-Glutamyl-taurine in the intracellular. (5-L-glutamyl)-peptide:taurine 5-glutamyltransferase (EC 2.3.2.2), encoded by HPCU_05670.

Genes: HPCU_07755, HPCU_04770, HPCU_05670, HPCU_05445, HPCU_03630